Nucleotide salvage pathway in Escherichia coli 96 0428
Subsystem of AGORA2 Escherichia coli 96 0428, a genome-scale metabolic model of Escherichia coli 96 0428, version 2.01. It holds 4 reactions and 6 genes.

1. Adenine Phosphoribosyltransferase, EC 2.4.2.7, 2.4.2.8
   Adenine + 5-Phospho-alpha-D-ribose 1-diphosphate => AMP + Diphosphate  (cytosol)
   Genes: WP_001301904.1 or BE38_RS20715

2. Guanine Phosphoribosyltransferase, EC 2.4.2.22, 2.4.2.7, 2.4.2.8
   Guanine + 5-Phospho-alpha-D-ribose 1-diphosphate => GMP + Diphosphate  (cytosol)
   Genes: BE38_RS22545 or BE38_RS21855

3. Hypoxanthine Phosphoribosyltransferase (Hypoxanthine), EC 2.4.2.8
   Hypoxanthine + 5-Phospho-alpha-D-ribose 1-diphosphate => IMP + Diphosphate  (cytosol)
   Genes: BE38_RS22545

4. uracil phosphoribosyltransferase, EC 2.4.2.9
   5-Phospho-alpha-D-ribose 1-diphosphate + uracil => Diphosphate + UMP  (cytosol)
   Genes: (WP_001295473.1 or BE38_RS08945) and unknown gene